One subsystem of AGORA2 Bacillus cereus VD140, a genome-scale metabolic model of Bacillus cereus VD140, version 2.01: 3 reactions and 3 genes.

reaction | equation | compartment | EC | gene rule | PMID
NADH:hydroxylamine oxidoreductase | H2O + NAD+ + Ammonium <-> 2 H+ + Hydroxylamine + NADH | cytosol | - | IIY_RS17025 or WP_016118357.1 | -
nitric oxide dioxygenase | NADH + 2 Nitric oxide + 2 O2 -> H+ + NAD+ + 2 Nitrate | cytosol | 1.14.12.17 | 1053235.3.1444_87.peg | -
nitric oxide dioxygenase | NADPH + 2 Nitric oxide + 2 O2 -> H+ + NADP+ + 2 Nitrate | cytosol | 1.14.12.17 | 1053235.3.1444_87.peg | -

Subsystem: Nitrogen metabolism